Peptidoglycan biosynthesis in Streptococcus suis ST3
Subsystem of Path2Models BMID000000140480, a genome-scale metabolic model of Streptococcus suis ST3. It holds 16 reactions and 23 genes.
The model assigns no subsystems; reactions are grouped by the KEGG pathway of their KEGG reaction, so a group may be only a fragment of its pathway. Arrows are two-way because the pipeline did not curate directions.

1. UDP-N-acetylmuramoyl-L-alanyl-D-glutamyl-meso-2,6-diaminoheptanedioate:D-alanyl-D-alanine ligase(ADP-forming) (MNXR5251_i), EC 6.3.2.10, 6.3.2.15
   H(+) + UDP-N-acetylmuramoyl-L-alanyl-D-glutamyl-6-carboxy-L-lysyl-D-alanyl-D-alanine + ADP + phosphate ⇌ UDP-N-acetylmuramoyl-L-alanyl-D-gamma-glutamyl-meso-2,6-diaminoheptanedioate(4-) + ATP + D-alanyl-D-alanine  (intracellular)
   Genes: SSUST3_0637 or MetaCyc_GHXD_674_MONOMER
   KEGG R04617

2. D-alanine:D-alanine ligase (ADP-forming) (MNXR614_i), EC 6.3.2.4
   H(+) + D-alanyl-D-alanine + ADP + phosphate ⇌ 2 D-alanine zwitterion + ATP  (intracellular)
   Genes: SSUST3_0632 or MetaCyc_GHXD_669_MONOMER
   KEGG R01150

3. UDP-N-acetylmuramoyl-L-alanyl-D-glutamyl-L-lysine:alanyl-D-alanine ligase (ADP-forming) (MNXR56012_i), EC 6.3.2.10
   H(+) + ADP + UDP-N-acetyl-alpha-D-muramoyl-L-alanyl-gamma-D-glutamyl-L-lysyl-D-alanyl-D-alanine + phosphate ⇌ ATP + D-alanyl-D-alanine + UDP-N-acetylmuramoyl-L-alanyl-D-gamma-glutamyl-L-lysine(3-)  (intracellular)
   Genes: SSUST3_0637
   KEGG R04573

4. UDP-N-acetylmuramoyl-L-alanyl-D-glutamate:L-lysine gamma-ligase (ADP-forming) (MNXR55972_i), EC 6.3.2.7
   H(+) + ADP + UDP-N-acetylmuramoyl-L-alanyl-D-gamma-glutamyl-L-lysine(3-) + phosphate ⇌ ATP + L-lysinium(1+) + UDP-N-acetylmuramoyl-L-alanyl-D-glutamate(4-)  (intracellular)
   Genes: SSUST3_0812 or MetaCyc_GHXD_845_MONOMER
   KEGG R02786

5. UDP-N-acetylmuramoyl-L-alanyl-D-glutamate:(L)-meso-2,6-diaminoheptanedioate gamma-ligase (ADP-forming) (MNXR5186_i), EC 6.3.2.13
   H(+) + UDP-N-acetylmuramoyl-L-alanyl-D-gamma-glutamyl-meso-2,6-diaminoheptanedioate(4-) + ADP + phosphate ⇌ ATP + meso-2,6-diaminopimelic acid dizwitterion + UDP-N-acetylmuramoyl-L-alanyl-D-glutamate(4-)  (intracellular)
   Genes: SSUST3_1335 or MetaCyc_GHXD_845_MONOMER
   KEGG R02788

6. UDP-N-acetylmuramoyl-L-alanine:D-glutamate ligase(ADP-forming) (MNXR5205_i), EC 6.3.2.9
   H(+) + ADP + phosphate + UDP-N-acetylmuramoyl-L-alanyl-D-glutamate(4-) ⇌ UDP-N-acetylmuramoyl-L-alaninate(3-) + ATP + D-glutamate  (intracellular)
   Genes: SSUST3_0499 or MetaCyc_GHXD_537_MONOMER
   KEGG R02783

7. UDP-N-acetylmuramate:L-alanine ligase (ADP-forming) (MNXR55986_i), EC 6.3.2.8
   H(+) + UDP-N-acetylmuramoyl-L-alaninate(3-) + ADP + phosphate ⇌ ATP + L-alanine zwitterion + UDP-N-acetyl-alpha-D-muramate  (intracellular)
   Genes: SSUST3_1563 or MetaCyc_GHXD_1583_MONOMER
   KEGG R03193

8. UDP-N-acetylmuramate:NADP+ oxidoreductase (MNXR56251_i), EC 1.1.1.158
   H(+) + NADH(2-) + UDP-N-acetyl-3-O-(1-carboxylatovinyl)-alpha-D-glucosamine ⇌ UDP-N-acetyl-alpha-D-muramate + NAD(+)  (intracellular)
   Genes: SSUST3_0940
   KEGG R03191

9. UDP-N-acetylmuramate:NADP+ oxidoreductase (MNXR55988_i), EC 1.1.1.158
   H(+) + UDP-N-acetyl-3-O-(1-carboxylatovinyl)-alpha-D-glucosamine + NADPH ⇌ NADP(+) + UDP-N-acetyl-alpha-D-muramate  (intracellular)
   Genes: SSUST3_0940 or MetaCyc_GHXD_968_MONOMER
   KEGG R03192

10. undecaprenyl-diphosphate phosphohydrolase (MNXR56541_i), EC 3.6.1.27
   H2O + Undecaprenyl diphosphate ⇌ H(+) + ditrans,octacis-undecaprenyl phosphate + phosphate  (intracellular)
   Genes: SSUST3_1728
   KEGG R05627

11. UDPMurAc(oyl-L-Ala-D-gamma-Glu-L-Lys-D-Ala-D-Ala):undecaprenyl-phosphate phospho-N-acetylmuramoyl-pentapeptide-transferase (MNXR59903_i), EC 2.7.8.13
   undecaprenyldiphosphonato-N-acetylmuramoyl-L-alanyl-D-gamma-glutamyl-L-lysyl-D-alanyl-D-alanine + UMP(2-) ⇌ UDP-N-acetyl-alpha-D-muramoyl-L-alanyl-gamma-D-glutamyl-L-lysyl-D-alanyl-D-alanine + ditrans,octacis-undecaprenyl phosphate  (intracellular)
   Genes: SSUST3_1584
   KEGG R05629

12. UDP-N-acetylmuramoyl-L-alanyl-gamma-D-glutamyl-meso-2,6-diaminopimeloyl-D-alanyl-D-alanine:undecaprenyl-phosphate phospho-N-acetylmuramoyl-pentapeptide-transferase (MNXR36199_i), EC 2.7.8.13
   UDP-N-acetylmuramoyl-L-alanyl-D-glutamyl-6-carboxy-L-lysyl-D-alanyl-D-alanine + ditrans,octacis-undecaprenyl phosphate ⇌ N-acetylmuramoyl-L-alanyl-D-glutamyl-meso-2,6-diaminopimelyl-D-alanyl-D-alanine-diphosphoundecaprenol + UMP(2-)  (intracellular)
   Genes: SSUST3_1584 or MetaCyc_GHXD_1603_MONOMER
   KEGG R05630

13. UDP-N-acetyl-D-glucosamine:undecaprenyl-diphospho-N-acetylmuramoyl-L-alanyl-gamma-D-glutamyl-meso-2,6-diaminopimeloyl-D-alanyl-D-alanine 4-beta-N-acetylglucosaminlytransferase (MNXR55985_i), EC 2.4.1.227
   H(+) + N-acetylmuramoyl-L-alanyl-D-glutamyl-meso-2,6-diaminopimelyl-D-alanyl-D-alanine-diphosphoundecaprenyl-N-acetylglucosamine + UDP ⇌ N-acetylmuramoyl-L-alanyl-D-glutamyl-meso-2,6-diaminopimelyl-D-alanyl-D-alanine-diphosphoundecaprenol + UDP-N-acetyl-alpha-D-glucosamine(2-)  (intracellular)
   Genes: SSUST3_0500 or MetaCyc_GHXD_538_MONOMER
   KEGG R05032, R06174

14. Phosphoenolpyruvate:UDP-N-acetyl-D-glucosamine 1-carboxyvinyl-transferase (MNXR55980_i), EC 2.5.1.7
   UDP-N-acetyl-alpha-D-glucosamine(2-) + phosphoenolpyruvate ⇌ UDP-N-acetyl-3-O-(1-carboxylatovinyl)-alpha-D-glucosamine + phosphate  (intracellular)
   Genes: SSUST3_1188 or SSUST3_1464 or MetaCyc_GHXD_1210_MONOMER or MetaCyc_GHXD_1486_MONOMER
   KEGG R00660

15. UDP-N-acetyl-D-glucosamine:N-acetyl-alpha-D-muramyl(oyl-L-Ala-gamma-D-Glu-L-Lys-D-Ala-D-Ala)-diphosphoundecaprenol 4-beta-N-acetylglucosaminlytransferase (MNXR55984_i), EC 2.4.1.227
   H(+) + undecaprenyldiphosphonato-N-acetyl-(N-acetylglucosaminyl)muramoyl-L-alanyl-gamma-D-glutamyl-L-lysyl-D-alanyl-D-alanine + UDP ⇌ undecaprenyldiphosphonato-N-acetylmuramoyl-L-alanyl-D-gamma-glutamyl-L-lysyl-D-alanyl-D-alanine + UDP-N-acetyl-alpha-D-glucosamine(2-)  (intracellular)
   Genes: SSUST3_0500 or MetaCyc_GHXD_538_MONOMER
   KEGG R05662, R06173

16. ATP:undecaprenol phosphotransferase (MNXR33795_i), EC 2.7.1.66
   H(+) + ADP + ditrans,octacis-undecaprenyl phosphate ⇌ ATP + di-trans,poly-cis-undecaprenol  (intracellular)
   Genes: MetaCyc_GHXD_1746_MONOMER
   KEGG R05626

Genes: SSUST3_0637, MetaCyc_GHXD_674_MONOMER, SSUST3_1335, MetaCyc_GHXD_845_MONOMER, SSUST3_1563, MetaCyc_GHXD_1583_MONOMER, SSUST3_0499, MetaCyc_GHXD_537_MONOMER, SSUST3_0632, MetaCyc_GHXD_669_MONOMER, SSUST3_1188, SSUST3_1464, MetaCyc_GHXD_1210_MONOMER, MetaCyc_GHXD_1486_MONOMER, SSUST3_0940, MetaCyc_GHXD_968_MONOMER, SSUST3_1728, SSUST3_0500, MetaCyc_GHXD_538_MONOMER, SSUST3_1584, SSUST3_0812, MetaCyc_GHXD_1603_MONOMER, MetaCyc_GHXD_1746_MONOMER